Gut microbiome atlas model msp_0005: Tropane, piperidine and pyridine alkaloid biosynthesis
Organism: Escherichia coli (metagenomic species pangenome msp_0005)
3 reactions.
The model file names no subsystems; reactions are grouped by the subsystem or pathway that their identifiers have in BiGG, VMH, KEGG or MetaCyc, so a group may be only a fragment of its pathway.

1. Putrescine:putrescine 4-aminobutyltransferase (ammonia-forming) (rxn00015), EC 2.5.1.44
   2 Putrescine <-> NH3 + Homospermidine  (cytosol)

2. pseudotropine:NADP+ 3-oxidoreductase (rxn02033), EC 1.1.1.206, 1.1.1.236
   NADPH + H+ + Tropinone -> NADP + Tropine  (cytosol)

3. (E)-cinnamoyl-CoA:(R)-phenyllactate CoA-transferase (rxn07603), EC 2.8.3.17
   PLCT + (E)-Cinnamoyl-CoA <-> (E)-Cinnamate + (R)-Phenyllactyl-CoA  (cytosol)